AGORA2 Salmonella enterica subsp enterica serovar Enteritidis str 576709: Folate metabolism
Organism: Salmonella enterica subsp enterica serovar Enteritidis str 576709
28 reactions and 31 genes.

1. 4-amino-4-deoxychorismate synthase, EC 2.6.1.85
   chorismate + L-glutamine → 4-amino-4-deoxychorismate + L-glutamate  (cytosol)
   Genes: 887063.3.234_21.peg or 887063.3.3726_22.peg

2. 4-aminobenzoate synthase, EC 4.1.3.38
   4-amino-4-deoxychorismate → 4-Aminobenzoate + proton + Pyruvate  (cytosol)
   Genes: 887063.3.2408.peg

3. dihydropteroate synthase, EC 2.5.1.15
   2-Amino-4-hydroxy-6-hydroxymethyl-7,8-dihydropteridine + 4-Aminobenzoate → Dihydropteroate + Water  (cytosol)
   Genes: (SEEE6709_RS46080 or WP_000764713.1) or WP_000445198.1

4. dihydrofolate synthase, EC 6.3.2.12
   ATP + Dihydropteroate + L-glutamate → ADP + 7,8-Dihydrofolate + proton + hydrogenphosphate  (cytosol)
   Genes: 887063.3.2017_11_19.peg

5. dihydrofolate reductase, EC 1.5.1.3
   7,8-Dihydrofolate + Nicotinamide adenine dinucleotide phosphate ⇌ Folate + Nicotinamide adenine dinucleotide phosphate - reduced  (cytosol)
   Genes: WP_000624379.1 or SEEE6709_RS38270

6. Dihydrofolate Reductase, EC 1.5.1.3
   7,8-Dihydrofolate + proton + Nicotinamide adenine dinucleotide phosphate - reduced ⇌ Nicotinamide adenine dinucleotide phosphate + 5,6,7,8-Tetrahydrofolate  (cytosol)
   Genes: 887063.3.2983_12.peg

7. 5-Formyltetrahydrofolate:L-glutamate N-formiminotransferase
   5-formyltetrahydrofolate(2-) + L-glutamate ⇌ proton + N-Formyl-L-glutamate + 5,6,7,8-Tetrahydrofolate  (cytosol)
   Genes: WP_001285173.1 or SEEE6709_RS42695

8. TetrahydrofolateL-glutamate gamma-ligase (ADP-forming), EC 6.3.2.17
   ATP + L-glutamate + 5,6,7,8-Tetrahydrofolate → ADP + proton + hydrogenphosphate + Tetrahydrofolyl-[Glu](2)  (cytosol)
   Genes: 887063.3.2017_11_19.peg

9. Glutamate formiminotransferase (EC 2.1.2.5) @ Glutamate formyltransferase
   5-Formiminotetrahydrofolate + L-glutamate ⇌ N-Formimidoyl-L-glutamate + proton + 5,6,7,8-Tetrahydrofolate  (cytosol)
   Genes: WP_001285173.1 or SEEE6709_RS42695

10. Glycine Cleavage System, EC 2.1.2.10
   Glycine + Nicotinamide adenine dinucleotide + 5,6,7,8-Tetrahydrofolate → Carbon dioxide + 5,10-Methylenetetrahydrofolate + Nicotinamide adenine dinucleotide - reduced + Ammonium  (cytosol)
   Genes: WP_001266937.1 or WP_000972965.1 or (SEEE6709_RS24845 or WP_001028590.1)

11. methylenetetrahydrofolate reductase NADPH2, EC 1.5.1.20
   5-Methyltetrahydrofolate + Nicotinamide adenine dinucleotide phosphate ⇌ 2 proton + 5,10-Methylenetetrahydrofolate + Nicotinamide adenine dinucleotide phosphate - reduced  (cytosol)
   Genes: SEEE6709_RS32550 or WP_000007505.1

12. Methylenetetrahydrofolate Dehydrogenase (NADP), EC 1.5.1.5
   5,10-Methylenetetrahydrofolate + Nicotinamide adenine dinucleotide phosphate ⇌ 5,10-Methenyltetrahydrofolate + Nicotinamide adenine dinucleotide phosphate - reduced  (cytosol)
   Genes: SEEE6709_RS31095 and SEEE6709_RS31095

13. aminomethyltransferase
   5-formyltetrahydrofolate(2-) + proton ⇌ Water + 5,10-Methenyltetrahydrofolate  (cytosol)
   Genes: SEEE6709_RS24845 or WP_001028590.1

14. Methenyltetrahydrofolate Cyclohydrolase, EC 3.5.4.9
   Water + 5,10-Methenyltetrahydrofolate ⇌ 10-Formyltetrahydrofolate + proton  (cytosol)
   Genes: SEEE6709_RS31095 and SEEE6709_RS31095

15. Folylpolyglutamate Synthetase (10Fthf), EC 6.3.2.17
   10-Formyltetrahydrofolate + ATP + 4 L-glutamate → 10-formyltetrahydrofolate-[Glu](5) + ADP + 3 Water + proton + hydrogenphosphate  (cytosol)
   Genes: SEEE6709_RS33685 and SEEE6709_RS33685

16. formyltetrahydrofolate deformylase, EC 3.5.1.10
   10-Formyltetrahydrofolate + Water → Formate + proton + 5,6,7,8-Tetrahydrofolate  (cytosol)
   Genes: SEEE6709_RS24775 or WP_001191156.1

17. rxn03005
   N2-Formyl-N1-(5-phospho-D-ribosyl)glycinamide + 2 proton + 5,6,7,8-Tetrahydrofolate ⇌ N1-(5-Phospho-D-ribosyl)glycinamide + Water + 5,10-Methenyltetrahydrofolate  (cytosol)
   Genes: SEEE6709_RS24845 or WP_001028590.1

18. dihydropteroate synthase, EC 2.5.1.15
   2-Amino-4-hydroxy-6-hydroxymethyl-7,8-dihydropteridine diphosphate + 4-Aminobenzoate → Dihydropteroate + Diphosphate  (cytosol)
   Genes: 887063.3.4680.peg

19. Meso-diaminopimelate D-dehydrogenase, EC 1.4.1.16
   meso-2,6-Diaminoheptanedioate + Water + Nicotinamide adenine dinucleotide phosphate ⇌ proton + L-2-Amino-6-oxopimelate + Nicotinamide adenine dinucleotide phosphate - reduced + Ammonium  (cytosol)
   Genes: 887063.3.2022.peg or 887063.3.4390.peg

20. Dihydroneopterin triphosphate pyrophosphatase, EC 3.6.1.-
   7,8-dihydroneopterin 3-triphosphate(4-) + Water → Dihydroneopterin monophosphate + proton + Diphosphate  (cytosol)

21. Dihydroneopterin monophosphate dephosphorylase, EC 3.6.1.-
   Dihydroneopterin monophosphate + Water → Dihydroneopterin + hydrogenphosphate  (cytosol)

22. dihydroneopterin aldolase, EC 4.1.2.25
   Dihydroneopterin → 2-Amino-4-hydroxy-6-hydroxymethyl-7,8-dihydropteridine + glycolaldehyde  (cytosol)
   Genes: 887063.3.4597_7.peg

23. 2-amino-4-hydroxy-6-hydroxymethyldihydropteridine diphosphokinase, EC 2.7.6.3
   2-Amino-4-hydroxy-6-hydroxymethyl-7,8-dihydropteridine + ATP → 2-Amino-4-hydroxy-6-hydroxymethyl-7,8-dihydropteridine diphosphate + AMP + proton  (cytosol)
   Genes: 887063.3.3091.peg

24. 5-Formethyltetrahydrofolate Cyclo-Ligase, EC 6.3.3.2
   5-formyltetrahydrofolate(2-) + ATP → ADP + 5,10-Methenyltetrahydrofolate + hydrogenphosphate  (cytosol)
   Genes: (SEEE6709_RS44945 or WP_001574944.1) or WP_001263753.1

25. GTP 7, 8-8, 9-Dihydrolase, EC 3.5.4.16
   GTP + Water → Formamidopyrimidine nucleoside triphosphate  (cytosol)
   Genes: SEEE6709_RS36980

26. Formamidopyrimidine Nucleoside Triphosphate 7, 8-8, 9-Dihydrolase, EC 3.5.4.16
   Formamidopyrimidine nucleoside triphosphate + Water → 2,5-Diaminopyrimidine nucleoside triphosphate + Formate + proton  (cytosol)
   Genes: SEEE6709_RS36980

27. GTP 7, 8-8, 9-Dihydrolase, EC 3.5.4.16
   2,5-Diaminopyrimidine nucleoside triphosphate → 2,5-Diamino-6-(5-triphosphoryl-3,4-trihydroxy-2-oxopentyl)- amino-4-oxopyrimidine  (cytosol)
   Genes: SEEE6709_RS36980

28. 2-Amino-4-Hydroxy-6- (Erythro-1, 2, 3-Trihydroxypropyl) Dihydropteridine Triphosphate 7, 8-8, 9-Dihydrolase, EC 3.5.4.16
   7,8-dihydroneopterin 3-triphosphate(4-) + Water → 2,5-Diamino-6-(5-triphosphoryl-3,4-trihydroxy-2-oxopentyl)- amino-4-oxopyrimidine  (cytosol)
   Genes: SEEE6709_RS36980

Genes: WP_001285173.1, SEEE6709_RS42695, 887063.3.2408.peg, 887063.3.234_21.peg, 887063.3.3726_22.peg, 887063.3.2022.peg, 887063.3.4390.peg, WP_000624379.1, SEEE6709_RS38270, 887063.3.2983_12.peg, 887063.3.2017_11_19.peg, 887063.3.4597_7.peg, SEEE6709_RS46080, WP_000764713.1, WP_000445198.1, 887063.3.4680.peg, SEEE6709_RS24845, WP_001028590.1, SEEE6709_RS33685, SEEE6709_RS44945, WP_001574944.1, WP_001263753.1, SEEE6709_RS24775, WP_001191156.1, WP_001266937.1, WP_000972965.1, 887063.3.3091.peg, SEEE6709_RS32550, WP_000007505.1, SEEE6709_RS31095, SEEE6709_RS36980